Exchange and demand reactions in Burkholderia gladioli
Subsystem of Burkholderia.gladioli_1_model (LanCong07/maize), a genome-scale metabolic model of Burkholderia gladioli. It holds 4 reactions.

Boundary reactions, extracellular space, both ways: N-Acetyl-D-glucosamine 1-phosphate; D-Galactarate; Propanoyl phosphate.
Boundary reactions, cytosol, leaves the system: Siroheme.